phosphopantothenate biosynthesis III (archaebacteria) in Enterobacter hormaechei
Subsystem of Enterobacter-Hormaechei (paromita98/RECONSTRUCTION-OF-GENOME-SCALE-METABOLIC-MODEL), a genome-scale metabolic model of Enterobacter hormaechei. It holds 3 reactions and 1 gene.

reaction | equation | compartment | EC | gene rule | PMID
2-dehydropantoate formaldehyde-lyase (3-methyl-2-oxobutanoate-forming) | Formaldehyde + 3-Methyl-2-oxobutanoate => 2-Dehydropantoate | cytosol | 2.1.2.11 | NZ_CP035385_1_784087_783299 | -
5,10-Methylenetetrahydrofolate:3-methyl-2-oxobutanoate hydroxymethyltransferase | H2O + 5-10-Methylenetetrahydrofolate + 3-Methyl-2-oxobutanoate <=> Tetrahydrofolate + 2-Dehydropantoate | cytosol | 2.1.2.11 | NZ_CP035385_1_784087_783299 | -
(R)-Pantoate:NADP+ 2-oxidoreductase | NADP + Pantoate <=> H+ + NADPH + 2-Dehydropantoate | cytosol | 1.1.1.169 | - | -